ecModel_batch (SysBioChalmers/EnzymeConstrained_humanModels): Transport, extracellular (part 1 of 16)
Organism: Homo sapiens
3225 reactions and 348 genes.
The model file names no subsystems; reactions are grouped by the subsystem or pathway that their identifiers have in BiGG, VMH, KEGG or MetaCyc, so a group may be only a fragment of its pathway.

- ATP [endoplasmic reticulum] + bilirubin-bisglucuronoside [endoplasmic reticulum] + H2O [endoplasmic reticulum] → ADP [endoplasmic reticulum] + bilirubin-bisglucuronoside [extracellular] + Pi [endoplasmic reticulum]. HMR_1895, encoded by ABCC2 or ABCC1.
- bilirubin-bisglucuronoside [extracellular] + GSH [cytosol] + HCO3- [cytosol] → bilirubin-bisglucuronoside [cytosol] + GSH [extracellular] + HCO3- [extracellular]. HMR_6104, encoded by SLCO1B1.
- ATP [cytosol] + bilirubin-bisglucuronoside [cytosol] + H2O [cytosol] → ADP [cytosol] + bilirubin-bisglucuronoside [extracellular] + H+ [cytosol] + Pi [cytosol]. Bilirubin Beta-Diglucuronide Transport Mdr, encoded by ABCC2 or ABCC1 or ABCC3.
- bilirubin-bisglucuronoside [extracellular] + glutathionyl-leukotriene C4 [cytosol] + HCO3- [cytosol] → bilirubin-bisglucuronoside [cytosol] + glutathionyl-leukotriene C4 [extracellular] + HCO3- [extracellular]. HMR_6136, encoded by SLCO1B1.
- bilirubin-bisglucuronoside [cytosol] + GSH [extracellular] + HCO3- [extracellular] → bilirubin-bisglucuronoside [extracellular] + GSH [cytosol] + HCO3- [cytosol]. (reversible), encoded by SLCO1B1.
- bilirubin-bisglucuronoside [extracellular] + HCO3- [cytosol] + S-glutathionyl-2-4-dinitrobenzene [cytosol] → bilirubin-bisglucuronoside [cytosol] + HCO3- [extracellular] + S-glutathionyl-2-4-dinitrobenzene [extracellular]. HMR_6137, encoded by SLCO1B1.
- bilirubin-bisglucuronoside [cytosol] + glutathionyl-leukotriene C4 [extracellular] + HCO3- [extracellular] → bilirubin-bisglucuronoside [extracellular] + glutathionyl-leukotriene C4 [cytosol] + HCO3- [cytosol]. (reversible), encoded by SLCO1B1.
- bilirubin-bisglucuronoside [extracellular] + HCO3- [cytosol] + S-glutathionyl-ethacrynic acid [cytosol] → bilirubin-bisglucuronoside [cytosol] + HCO3- [extracellular] + S-glutathionyl-ethacrynic acid [extracellular]. HMR_6138, encoded by SLCO1B1.
- bilirubin-bisglucuronoside [cytosol] + HCO3- [extracellular] + S-glutathionyl-2-4-dinitrobenzene [extracellular] → bilirubin-bisglucuronoside [extracellular] + HCO3- [cytosol] + S-glutathionyl-2-4-dinitrobenzene [cytosol]. (reversible), encoded by SLCO1B1.
- bilirubin-bisglucuronoside [extracellular] + HCO3- [cytosol] → bilirubin-bisglucuronoside [cytosol] + HCO3- [extracellular]. HMR_8631, encoded by SLCO1B1.
- bilirubin-bisglucuronoside [cytosol] + HCO3- [extracellular] + S-glutathionyl-ethacrynic acid [extracellular] → bilirubin-bisglucuronoside [extracellular] + HCO3- [cytosol] + S-glutathionyl-ethacrynic acid [cytosol]. (reversible), encoded by SLCO1B1.
- HCO3- [cytosol] + taurocholate [extracellular] → HCO3- [extracellular] + taurocholate [cytosol]. HMR_1878, encoded by SLCO1A2 or SLCO4A1 or SLCO1B3 or SLCO1B1.
- 20-hydroxy-arachidonate [cytosol] + glutathionyl-leukotriene C4 [extracellular] + HCO3- [extracellular] → 20-hydroxy-arachidonate [extracellular] + glutathionyl-leukotriene C4 [cytosol] + HCO3- [cytosol]. HMR_6142, encoded by SLCO1B1.
- 20-hydroxy-arachidonate [extracellular] + glutathionyl-leukotriene C4 [cytosol] + HCO3- [cytosol] → 20-hydroxy-arachidonate [cytosol] + glutathionyl-leukotriene C4 [extracellular] + HCO3- [extracellular]. (reversible), encoded by SLCO1B1.
- 20-hydroxy-arachidonate [cytosol] + HCO3- [extracellular] + S-glutathionyl-2-4-dinitrobenzene [extracellular] → 20-hydroxy-arachidonate [extracellular] + HCO3- [cytosol] + S-glutathionyl-2-4-dinitrobenzene [cytosol]. HMR_6143, encoded by SLCO1B1.
- 20-hydroxy-arachidonate [extracellular] + HCO3- [cytosol] + S-glutathionyl-2-4-dinitrobenzene [cytosol] → 20-hydroxy-arachidonate [cytosol] + HCO3- [extracellular] + S-glutathionyl-2-4-dinitrobenzene [extracellular]. (reversible), encoded by SLCO1B1.
- 20-hydroxy-arachidonate [cytosol] + HCO3- [extracellular] + S-glutathionyl-ethacrynic acid [extracellular] → 20-hydroxy-arachidonate [extracellular] + HCO3- [cytosol] + S-glutathionyl-ethacrynic acid [cytosol]. HMR_6144, encoded by SLCO1B1.
- 20-hydroxy-arachidonate [extracellular] + HCO3- [cytosol] + S-glutathionyl-ethacrynic acid [cytosol] → 20-hydroxy-arachidonate [cytosol] + HCO3- [extracellular] + S-glutathionyl-ethacrynic acid [extracellular]. (reversible), encoded by SLCO1B1.
- 20-hydroxy-arachidonate [cytosol] + GSH [extracellular] + HCO3- [extracellular] → 20-hydroxy-arachidonate [extracellular] + GSH [cytosol] + HCO3- [cytosol]. HMR_6220, encoded by SLCO2A1.
- 20-hydroxy-arachidonate [extracellular] + GSH [cytosol] + HCO3- [cytosol] → 20-hydroxy-arachidonate [cytosol] + GSH [extracellular] + HCO3- [extracellular]. (reversible), encoded by SLCO2A1.
- GSH [extracellular] + HCO3- [extracellular] + lithocholate [cytosol] → GSH [cytosol] + HCO3- [cytosol] + lithocholate [extracellular]. (reversible), encoded by SLCO1A2.
- ATP [cytosol] + GSH [cytosol] + H2O [cytosol] → ADP [cytosol] + GSH [extracellular] + Pi [cytosol]. HMR_5442, encoded by ABCC5.
- GSH [extracellular] + HCO3- [extracellular] + taurolithocholate [cytosol] → GSH [cytosol] + HCO3- [cytosol] + taurolithocholate [extracellular]. (reversible), encoded by SLCO1A2.
- GSH [cytosol] + HCO3- [cytosol] + lithocholate [extracellular] → GSH [extracellular] + HCO3- [extracellular] + lithocholate [cytosol]. HMR_6060, encoded by SLCO1A2.
- glycolithocholate [cytosol] + GSH [extracellular] + HCO3- [extracellular] → glycolithocholate [extracellular] + GSH [cytosol] + HCO3- [cytosol]. (reversible), encoded by SLCO1A2.
- glycolithocholate [extracellular] + 2 Na+ [extracellular] → glycolithocholate [cytosol] + 2 Na+ [cytosol]. HMR_5436, encoded by SLC10A1.
- glutathionyl-leukotriene C4 [extracellular] + glycolithocholate [cytosol] + HCO3- [extracellular] → glutathionyl-leukotriene C4 [cytosol] + glycolithocholate [extracellular] + HCO3- [cytosol]. (reversible), encoded by SLCO1A2.
- glutathionyl-leukotriene C4 [cytosol] + HCO3- [cytosol] + noradrenaline [extracellular] → glutathionyl-leukotriene C4 [extracellular] + HCO3- [extracellular] + noradrenaline [cytosol]. HMR_1898, encoded by SLC7A9 or SLCO1A2 or SLCO1B3.
- glutathionyl-leukotriene C4 [extracellular] + HCO3- [extracellular] + histamine [cytosol] → glutathionyl-leukotriene C4 [cytosol] + HCO3- [cytosol] + histamine [extracellular]. Resistance-Nodulation-Cell Division (Rnd) Tcdb:2.A.60.1.14, encoded by SLCO1A2.
- glutathionyl-leukotriene C4 [cytosol] + HCO3- [cytosol] + serotonin [extracellular] → glutathionyl-leukotriene C4 [extracellular] + HCO3- [extracellular] + serotonin [cytosol]. HMR_1901, encoded by SLC7A9 or SLCO1A2 or SLCO1B3.
- glutathionyl-leukotriene C4 [extracellular] + HCO3- [extracellular] + noradrenaline [cytosol] → glutathionyl-leukotriene C4 [cytosol] + HCO3- [cytosol] + noradrenaline [extracellular]. Resistance-Nodulation-Cell Division (Rnd) Tcdb:2.A.60.1.14, encoded by SLCO1A2.
- acetylcholine [extracellular] + glutathionyl-leukotriene C4 [cytosol] + HCO3- [cytosol] → acetylcholine [cytosol] + glutathionyl-leukotriene C4 [extracellular] + HCO3- [extracellular]. HMR_1904, encoded by SLC7A9 or SLCO1A2 or SLCO1B3.
- acetylcholine [cytosol] → acetylcholine [extracellular]. HMR_6245, encoded by SLC22A3 or SLC22A1.
- acetylcholine [extracellular] + HCO3- [cytosol] + S-glutathionyl-2-4-dinitrobenzene [cytosol] → acetylcholine [cytosol] + HCO3- [extracellular] + S-glutathionyl-2-4-dinitrobenzene [extracellular]. HMR_1905, encoded by SLC7A9 or SLCO1A2 or SLCO1B3.
- 3 acetylcholine [cytosol] + 2 ATP [cytosol] + 2 H2O [cytosol] → 3 acetylcholine [extracellular] + 2 ADP [cytosol] + 2 Pi [cytosol]. HMR_7681, encoded by SLC18A3.
- acetylcholine [extracellular] + HCO3- [cytosol] + S-glutathionyl-ethacrynic acid [cytosol] → acetylcholine [cytosol] + HCO3- [extracellular] + S-glutathionyl-ethacrynic acid [extracellular]. HMR_1906, encoded by SLC7A9 or SLCO1A2 or SLCO1B3.
- acetylcholine [cytosol] + ATP [cytosol] + H2O [cytosol] → acetylcholine [extracellular] + ADP [cytosol] + H+ [cytosol] + Pi [cytosol]. Acetylcholine Secretion via Secretory Vesicle (ATP Driven), encoded by SLC18A3.
- acetylcholine [extracellular] + GSH [cytosol] + HCO3- [cytosol] → acetylcholine [cytosol] + GSH [extracellular] + HCO3- [extracellular]. HMR_6216, encoded by SLCO1A2.
- acetylcholine [cytosol] + glutathionyl-leukotriene C4 [extracellular] + HCO3- [extracellular] → acetylcholine [extracellular] + glutathionyl-leukotriene C4 [cytosol] + HCO3- [cytosol]. Resistance-Nodulation-Cell Division (Rnd) Tcdb:2.A.60.1.14, encoded by SLCO1A2.
- acetylcholine [extracellular] → acetylcholine [cytosol]. Major Facilitator (Mfs) Tcdb:2.A.1.19.1, encoded by SLC22A1.
- acetylcholine [cytosol] + HCO3- [extracellular] + S-glutathionyl-2-4-dinitrobenzene [extracellular] → acetylcholine [extracellular] + HCO3- [cytosol] + S-glutathionyl-2-4-dinitrobenzene [cytosol]. Resistance-Nodulation-Cell Division (Rnd) Tcdb:2.A.60.1.14, encoded by SLCO1A2.
- acetylcholine [extracellular] → acetylcholine [cytosol]. (reversible), encoded by SLC22A3 or SLC22A1.
- acetylcholine [cytosol] + HCO3- [extracellular] + S-glutathionyl-ethacrynic acid [extracellular] → acetylcholine [extracellular] + HCO3- [cytosol] + S-glutathionyl-ethacrynic acid [cytosol]. Resistance-Nodulation-Cell Division (Rnd) Tcdb:2.A.60.1.14, encoded by SLCO1A2.
- HCO3- [cytosol] + noradrenaline [extracellular] + S-glutathionyl-2-4-dinitrobenzene [cytosol] → HCO3- [extracellular] + noradrenaline [cytosol] + S-glutathionyl-2-4-dinitrobenzene [extracellular]. HMR_1899, encoded by SLC7A9 or SLCO1A2 or SLCO1B3.
- 2 HCO3- [extracellular] + Na+ [extracellular] → 2 HCO3- [cytosol] + Na+ [cytosol]. Bicarbonate Transport (Na/Hco3 1:2 Symport), encoded by SLC4A4 or SLC4A5.
- HCO3- [cytosol] + noradrenaline [extracellular] + S-glutathionyl-ethacrynic acid [cytosol] → HCO3- [extracellular] + noradrenaline [cytosol] + S-glutathionyl-ethacrynic acid [extracellular]. HMR_1900, encoded by SLC7A9 or SLCO1A2 or SLCO1B3.
- chloride [cytosol] + HCO3- [extracellular] → chloride [extracellular] + HCO3- [cytosol]. Bicarbonate Transport (Cl-/Hco3- Exchange), encoded by SLC4A1 or SLC4A9 or SLC4A3 or SLC4A2.
- 2 chloride [extracellular] + K+ [extracellular] + Na+ [extracellular] → 2 chloride [cytosol] + K+ [cytosol] + Na+ [cytosol]. HMR_4956, encoded by SLC12A2 or SLC12A1.
- chloride [cytosol] + K+ [cytosol] → chloride [extracellular] + K+ [extracellular]. HMR_5990, encoded by SLC12A7 or SLC12A4 or SLC12A5 or SLC12A6.
- chloride [extracellular] + 2 Na+ [extracellular] + taurine [extracellular] → chloride [cytosol] + 2 Na+ [cytosol] + taurine [cytosol]. HMR_5454, encoded by SLC6A6.
- chloride [cytosol] + H+ [cytosol] + HCO3- [extracellular] + Na+ [extracellular] → chloride [extracellular] + H+ [extracellular] + HCO3- [cytosol] + Na+ [cytosol]. Bicarbonate Transport (HCl/ (Hcl/NaHCO3 Exchange), encoded by SLC4A8.
- chloride [extracellular] + glycine [extracellular] + 2 Na+ [extracellular] → chloride [cytosol] + glycine [cytosol] + 2 Na+ [cytosol]. HMR_5455, encoded by SLC6A9.
- chloride [cytosol] + 2 sulfate [extracellular] → chloride [extracellular] + 2 sulfate [cytosol]. Sulfate Transport via Chloride Antiport (2:1) (EC 3.2.1.18), encoded by SLC26A6.
- chloride [extracellular] + glycine [extracellular] + 3 Na+ [extracellular] → chloride [cytosol] + glycine [cytosol] + 3 Na+ [cytosol]. HMR_5457, encoded by SLC6A5.
- chloride [cytosol] + 3 Na+ [cytosol] + 2-methylbutyrylglycine [cytosol] → chloride [extracellular] + 3 Na+ [extracellular] + 2-methylbutyrylglycine [extracellular]. 2-Methylbutyrylglycine Transport, Extracellular, encoded by SLC6A5.
- chloride [extracellular] + 3 Na+ [extracellular] + 2-methylbutyrylglycine [extracellular] → chloride [cytosol] + 3 Na+ [cytosol] + 2-methylbutyrylglycine [cytosol]. 2-Methylbutyrylglycine Transport, Extracellular (reversible), encoded by SLC6A5.
- chloride [cytosol] + 3 Na+ [cytosol] + 3-methylcrotonoylglycine [cytosol] → chloride [extracellular] + 3 Na+ [extracellular] + 3-methylcrotonoylglycine [extracellular]. 3-Methyl-Crotonyl-Glycine Transport, Extracellular, encoded by SLC6A5.
- chloride [extracellular] + 3 Na+ [extracellular] + 3-methylcrotonoylglycine [extracellular] → chloride [cytosol] + 3 Na+ [cytosol] + 3-methylcrotonoylglycine [cytosol]. 3-Methyl-Crotonyl-Glycine Transport, Extracellular (reversible), encoded by SLC6A5.
- chloride [cytosol] + 3 Na+ [cytosol] + isovalerylglycine [cytosol] → chloride [extracellular] + 3 Na+ [extracellular] + isovalerylglycine [extracellular]. Isovalerylglycine Transport, Extracellular, encoded by SLC6A5.
- chloride [extracellular] → chloride [cytosol]. HMR_6058, encoded by SLC26A7 or SLC26A9.
- chloride [cytosol] + K+ [cytosol] → chloride [extracellular] + K+ [extracellular]. K+-Cl- Symport (reversible), encoded by SLC12A7 or SLC12A4 or SLC12A5 or SLC12A6.
- chloride [extracellular] + Na+ [extracellular] → chloride [cytosol] + Na+ [cytosol]. HMR_6524, encoded by SLC12A3.
- betaine [cytosol] + chloride [cytosol] + Na+ [cytosol] → betaine [extracellular] + chloride [extracellular] + Na+ [extracellular]. Betaine Transport by Bgt (reversible), encoded by SLC6A12.
- betaine [extracellular] + 2 Na+ [extracellular] → betaine [cytosol] + 2 Na+ [cytosol]. HMR_8889, encoded by SLC6A12.
- betaine [extracellular] + 2 chloride [extracellular] + 3 Na+ [extracellular] → betaine [cytosol] + 2 chloride [cytosol] + 3 Na+ [cytosol]. HMR 9603, encoded by SLC6A12.
- 4-aminobutyrate [cytosol] + chloride [cytosol] + Na+ [cytosol] → 4-aminobutyrate [extracellular] + chloride [extracellular] + Na+ [extracellular]. GABA Transport by Bgt (reversible), encoded by SLC6A12.
- 4-aminobutyrate [extracellular] + 2 Na+ [extracellular] → 4-aminobutyrate [cytosol] + 2 Na+ [cytosol]. HMR_4691, encoded by SLC6A13 or SLC6A12 or SLC6A11 or SLC6A1.
- 3 4-aminobutyrate [cytosol] + ATP [cytosol] + H2O [cytosol] → 3 4-aminobutyrate [extracellular] + ADP [cytosol] + Pi [cytosol]. HMR_7738, encoded by SLC32A1.
- 4-aminobutyrate [extracellular] + H+ [extracellular] → 4-aminobutyrate [cytosol] + H+ [cytosol]. HMR_8354, encoded by SLC36A1.
- 4-aminobutyrate [cytosol] + ATP [cytosol] + H2O [cytosol] → 4-aminobutyrate [extracellular] + ADP [cytosol] + H+ [cytosol] + Pi [cytosol]. GABA Secretion via Secretory Vesicle (ATP Driven), encoded by SLC32A1.
- 4-aminobutyrate [extracellular] + 2 chloride [extracellular] + 3 Na+ [extracellular] → 4-aminobutyrate [cytosol] + 2 chloride [cytosol] + 3 Na+ [cytosol]. HMR 9604, encoded by SLC6A12.
- chloride [cytosol] + 0.00126263 prot_P13569 [extracellular] → chloride [extracellular]. Chloride Transport by Cftr (No1), encoded by CFTR.
- chloride [extracellular] + HCO3- [cytosol] → chloride [cytosol] + HCO3- [extracellular]. HMR_6525, encoded by SLC4A1 or CELSR3 or SLC26A4 or SLC26A3 or SLC4A9 or SLC4A3 or SLC4A2.
- HCO3- [extracellular] + 2 Na+ [extracellular] → HCO3- [cytosol] + 2 Na+ [cytosol]. Anion Exchanger (Ae) Tcdb:2.A.31.2.8 (EC 2.3.1.86), encoded by SLC4A5.
- HCO3- [cytosol] + serotonin [extracellular] + S-glutathionyl-2-4-dinitrobenzene [cytosol] → HCO3- [extracellular] + serotonin [cytosol] + S-glutathionyl-2-4-dinitrobenzene [extracellular]. HMR_1902, encoded by SLC7A9 or SLCO1A2 or SLCO1B3.
- HCO3- [extracellular] + histamine [cytosol] + S-glutathionyl-2-4-dinitrobenzene [extracellular] → HCO3- [cytosol] + histamine [extracellular] + S-glutathionyl-2-4-dinitrobenzene [cytosol]. Resistance-Nodulation-Cell Division (Rnd) Tcdb:2.A.60.1.14, encoded by SLCO1A2.
- HCO3- [cytosol] + serotonin [extracellular] + S-glutathionyl-ethacrynic acid [cytosol] → HCO3- [extracellular] + serotonin [cytosol] + S-glutathionyl-ethacrynic acid [extracellular]. HMR_1903, encoded by SLC7A9 or SLCO1A2 or SLCO1B3.
- HCO3- [extracellular] + histamine [cytosol] + S-glutathionyl-ethacrynic acid [extracellular] → HCO3- [cytosol] + histamine [extracellular] + S-glutathionyl-ethacrynic acid [cytosol]. Resistance-Nodulation-Cell Division (Rnd) Tcdb:2.A.60.1.14, encoded by SLCO1A2.
- dopamine [extracellular] + glutathionyl-leukotriene C4 [cytosol] + HCO3- [cytosol] → dopamine [cytosol] + glutathionyl-leukotriene C4 [extracellular] + HCO3- [extracellular]. HMR_1907, encoded by SLC7A9 or SLCO1A2 or SLCO1B3.
- dopamine [cytosol] → dopamine [extracellular]. HMR_6732, encoded by SLC22A3 or SLC29A4 or SLC22A1.
- dopamine [extracellular] + HCO3- [cytosol] + S-glutathionyl-2-4-dinitrobenzene [cytosol] → dopamine [cytosol] + HCO3- [extracellular] + S-glutathionyl-2-4-dinitrobenzene [extracellular]. HMR_1908, encoded by SLC7A9 or SLCO1A2 or SLCO1B3.
- 2 ATP [cytosol] + 3 dopamine [cytosol] + 2 H2O [cytosol] → 2 ADP [cytosol] + 3 dopamine [extracellular] + 2 Pi [cytosol]. HMR_7636, encoded by SLC18A1 or SLC18A2.
- dopamine [extracellular] + HCO3- [cytosol] + S-glutathionyl-ethacrynic acid [cytosol] → dopamine [cytosol] + HCO3- [extracellular] + S-glutathionyl-ethacrynic acid [extracellular]. HMR_1909, encoded by SLC7A9 or SLCO1A2 or SLCO1B3.
- ATP [cytosol] + dopamine [cytosol] + H2O [cytosol] → ADP [cytosol] + dopamine [extracellular] + H+ [cytosol] + Pi [cytosol]. Secretion of Dopamine via Secretory Vesicle (ATP Driven) (EC 2.1.1.6), encoded by SLC18A1 or SLC18A2.
- dopamine [extracellular] + GSH [cytosol] + HCO3- [cytosol] → dopamine [cytosol] + GSH [extracellular] + HCO3- [extracellular]. HMR_6217, encoded by SLCO1A2.
- dopamine [cytosol] + glutathionyl-leukotriene C4 [extracellular] + HCO3- [extracellular] → dopamine [extracellular] + glutathionyl-leukotriene C4 [cytosol] + HCO3- [cytosol]. Resistance-Nodulation-Cell Division (Rnd) Tcdb:2.A.60.1.14, encoded by SLCO1A2.
- dopamine [extracellular] + 2 Na+ [extracellular] → dopamine [cytosol] + 2 Na+ [cytosol]. HMR_6733, encoded by SLC6A2 or SLC6A3.
- dopamine [cytosol] + HCO3- [extracellular] + S-glutathionyl-2-4-dinitrobenzene [extracellular] → dopamine [extracellular] + HCO3- [cytosol] + S-glutathionyl-2-4-dinitrobenzene [cytosol]. Resistance-Nodulation-Cell Division (Rnd) Tcdb:2.A.60.1.14, encoded by SLCO1A2.
- dopamine [extracellular] + Na+ [extracellular] → dopamine [cytosol] + Na+ [cytosol]. HMR 9614, encoded by SLC6A3.
- dopamine [cytosol] + HCO3- [extracellular] + S-glutathionyl-ethacrynic acid [extracellular] → dopamine [extracellular] + HCO3- [cytosol] + S-glutathionyl-ethacrynic acid [cytosol]. Resistance-Nodulation-Cell Division (Rnd) Tcdb:2.A.60.1.14, encoded by SLCO1A2.
- dopamine [extracellular] → dopamine [cytosol]. Transport of Dopamine via Uniport (EC 1.14.18.1), encoded by SLC22A3 or SLC22A5.
- dopamine [cytosol] + glutathionyl-leukotriene C4 [extracellular] + HCO3- [extracellular] → dopamine [extracellular] + glutathionyl-leukotriene C4 [cytosol] + HCO3- [cytosol]. (reversible), encoded by SLC7A9 or SLCO1A2 or SLCO1B3.
- dopamine [extracellular] + H+ [extracellular] → dopamine [cytosol] + H+ [cytosol]. Dopa Transport by Ent4, encoded by SLC29A4.
- dopamine [cytosol] + HCO3- [extracellular] + S-glutathionyl-2-4-dinitrobenzene [extracellular] → dopamine [extracellular] + HCO3- [cytosol] + S-glutathionyl-2-4-dinitrobenzene [cytosol]. (reversible), encoded by SLC7A9 or SLCO1A2 or SLCO1B3.
- dopamine [extracellular] → dopamine [cytosol]. (reversible), encoded by SLC22A3 or SLC29A4 or SLC22A1.
- dopamine [cytosol] + HCO3- [extracellular] + S-glutathionyl-ethacrynic acid [extracellular] → dopamine [extracellular] + HCO3- [cytosol] + S-glutathionyl-ethacrynic acid [cytosol]. (reversible), encoded by SLC7A9 or SLCO1A2 or SLCO1B3.
- HCO3- [cytosol] + sulfate [extracellular] → HCO3- [extracellular] + sulfate [cytosol]. HMR_1914, encoded by SLC26A1.
- HCO3- [extracellular] + noradrenaline [cytosol] + S-glutathionyl-2-4-dinitrobenzene [extracellular] → HCO3- [cytosol] + noradrenaline [extracellular] + S-glutathionyl-2-4-dinitrobenzene [cytosol]. Resistance-Nodulation-Cell Division (Rnd) Tcdb:2.A.60.1.14, encoded by SLCO1A2.
- 2 HCO3- [cytosol] + sulfate [extracellular] → 2 HCO3- [extracellular] + sulfate [cytosol]. HMR_4946, encoded by SLC26A3 or SLC26A1 or SLC26A7 or SLC26A2 or SLC26A9 or SLC26A11.
- HCO3- [extracellular] + noradrenaline [cytosol] + S-glutathionyl-ethacrynic acid [extracellular] → HCO3- [cytosol] + noradrenaline [extracellular] + S-glutathionyl-ethacrynic acid [cytosol]. Resistance-Nodulation-Cell Division (Rnd) Tcdb:2.A.60.1.14, encoded by SLCO1A2.
- HCO3- [cytosol] + Na+ [cytosol] → HCO3- [extracellular] + Na+ [extracellular]. HMR_5432, encoded by SLC4A7.
- glutathionyl-leukotriene C4 [extracellular] + HCO3- [extracellular] + serotonin [cytosol] → glutathionyl-leukotriene C4 [cytosol] + HCO3- [cytosol] + serotonin [extracellular]. Resistance-Nodulation-Cell Division (Rnd) Tcdb:2.A.60.1.14, encoded by SLCO1A2.
- ATP [cytosol] + glutathionyl-leukotriene C4 [cytosol] + H2O [cytosol] → ADP [cytosol] + glutathionyl-leukotriene C4 [extracellular] + Pi [cytosol]. HMR_5443, encoded by ABCC5.
- glutathionyl-leukotriene C4 [extracellular] + HCO3- [extracellular] + noradrenaline [cytosol] → glutathionyl-leukotriene C4 [cytosol] + HCO3- [cytosol] + noradrenaline [extracellular]. (reversible), encoded by SLC7A9 or SLCO1A2 or SLCO1B3.
- glutathionyl-leukotriene C4 [cytosol] + HCO3- [cytosol] + lithocholate [extracellular] → glutathionyl-leukotriene C4 [extracellular] + HCO3- [extracellular] + lithocholate [cytosol]. HMR_6068, encoded by SLCO1A2.
- glutathionyl-leukotriene C4 [extracellular] + HCO3- [extracellular] + serotonin [cytosol] → glutathionyl-leukotriene C4 [cytosol] + HCO3- [cytosol] + serotonin [extracellular]. (reversible), encoded by SLC7A9 or SLCO1A2 or SLCO1B3.
- glutathionyl-leukotriene C4 [cytosol] + HCO3- [cytosol] + taurolithocholate [extracellular] → glutathionyl-leukotriene C4 [extracellular] + HCO3- [extracellular] + taurolithocholate [cytosol]. HMR_6071, encoded by SLCO1A2.
- acetylcholine [cytosol] + glutathionyl-leukotriene C4 [extracellular] + HCO3- [extracellular] → acetylcholine [extracellular] + glutathionyl-leukotriene C4 [cytosol] + HCO3- [cytosol]. (reversible), encoded by SLC7A9 or SLCO1A2 or SLCO1B3.
- glutathionyl-leukotriene C4 [cytosol] + glycolithocholate [extracellular] + HCO3- [cytosol] → glutathionyl-leukotriene C4 [extracellular] + glycolithocholate [cytosol] + HCO3- [extracellular]. HMR_6074, encoded by SLCO1A2.
- glutathionyl-leukotriene C4 [extracellular] + HCO3- [extracellular] + lithocholate [cytosol] → glutathionyl-leukotriene C4 [cytosol] + HCO3- [cytosol] + lithocholate [extracellular]. (reversible), encoded by SLCO1A2.
- glutathionyl-leukotriene C4 [cytosol] + HCO3- [cytosol] + ursodeoxycholate [extracellular] → glutathionyl-leukotriene C4 [extracellular] + HCO3- [extracellular] + ursodeoxycholate [cytosol]. HMR_6077, encoded by SLCO1A2.
- glutathionyl-leukotriene C4 [extracellular] + HCO3- [extracellular] + taurolithocholate [cytosol] → glutathionyl-leukotriene C4 [cytosol] + HCO3- [cytosol] + taurolithocholate [extracellular]. (reversible), encoded by SLCO1A2.
- glutathionyl-leukotriene C4 [cytosol] + HCO3- [cytosol] + tauroursodeoxycholate [extracellular] → glutathionyl-leukotriene C4 [extracellular] + HCO3- [extracellular] + tauroursodeoxycholate [cytosol]. HMR_6080, encoded by SLCO1A2.
- glutathionyl-leukotriene C4 [extracellular] + HCO3- [extracellular] + ursodeoxycholate [cytosol] → glutathionyl-leukotriene C4 [cytosol] + HCO3- [cytosol] + ursodeoxycholate [extracellular]. (reversible), encoded by SLCO1A2.
- glutathionyl-leukotriene C4 [cytosol] + glycoursodeoxycholate [extracellular] + HCO3- [cytosol] → glutathionyl-leukotriene C4 [extracellular] + glycoursodeoxycholate [cytosol] + HCO3- [extracellular]. HMR_6083, encoded by SLCO1A2.
- glutathionyl-leukotriene C4 [extracellular] + HCO3- [extracellular] + tauroursodeoxycholate [cytosol] → glutathionyl-leukotriene C4 [cytosol] + HCO3- [cytosol] + tauroursodeoxycholate [extracellular]. (reversible), encoded by SLCO1A2.
- glutathionyl-leukotriene C4 [cytosol] + HCO3- [cytosol] + sulfoglycolithocholate [extracellular] → glutathionyl-leukotriene C4 [extracellular] + HCO3- [extracellular] + sulfoglycolithocholate [cytosol]. HMR_6086, encoded by SLCO1A2.
- glutathionyl-leukotriene C4 [extracellular] + glycoursodeoxycholate [cytosol] + HCO3- [extracellular] → glutathionyl-leukotriene C4 [cytosol] + glycoursodeoxycholate [extracellular] + HCO3- [cytosol]. (reversible), encoded by SLCO1A2.
- glutathionyl-leukotriene C4 [cytosol] + HCO3- [cytosol] + sulfotaurolithocholate [extracellular] → glutathionyl-leukotriene C4 [extracellular] + HCO3- [extracellular] + sulfotaurolithocholate [cytosol]. HMR_6089, encoded by SLCO1A2.
- glutathionyl-leukotriene C4 [extracellular] + HCO3- [extracellular] + sulfoglycolithocholate [cytosol] → glutathionyl-leukotriene C4 [cytosol] + HCO3- [cytosol] + sulfoglycolithocholate [extracellular]. (reversible), encoded by SLCO1A2.
- glutathionyl-leukotriene C4 [cytosol] + HCO3- [cytosol] + sulfochenodeoxycholate [extracellular] → glutathionyl-leukotriene C4 [extracellular] + HCO3- [extracellular] + sulfochenodeoxycholate [cytosol]. HMR_6092, encoded by SLCO1A2.
- glutathionyl-leukotriene C4 [extracellular] + HCO3- [extracellular] + sulfotaurolithocholate [cytosol] → glutathionyl-leukotriene C4 [cytosol] + HCO3- [cytosol] + sulfotaurolithocholate [extracellular]. (reversible), encoded by SLCO1A2.
- bilirubin [extracellular] + glutathionyl-leukotriene C4 [cytosol] + HCO3- [cytosol] → bilirubin [cytosol] + glutathionyl-leukotriene C4 [extracellular] + HCO3- [extracellular]. HMR_6108, encoded by SLCO1A2.
- bilirubin [cytosol] + GSH [extracellular] + HCO3- [extracellular] → bilirubin [extracellular] + GSH [cytosol] + HCO3- [cytosol]. (reversible), encoded by SLCO1A2.
- bilirubin [extracellular] + GSH [cytosol] + HCO3- [cytosol] → bilirubin [cytosol] + GSH [extracellular] + HCO3- [extracellular]. HMR_6095, encoded by SLCO1A2.
- bilirubin [cytosol] + glutathionyl-leukotriene C4 [extracellular] + HCO3- [extracellular] → bilirubin [extracellular] + glutathionyl-leukotriene C4 [cytosol] + HCO3- [cytosol]. (reversible), encoded by SLCO1A2.
- bilirubin [extracellular] + HCO3- [cytosol] + S-glutathionyl-2-4-dinitrobenzene [cytosol] → bilirubin [cytosol] + HCO3- [extracellular] + S-glutathionyl-2-4-dinitrobenzene [extracellular]. HMR_6109, encoded by SLCO1A2.
- bilirubin [cytosol] + HCO3- [extracellular] + S-glutathionyl-2-4-dinitrobenzene [extracellular] → bilirubin [extracellular] + HCO3- [cytosol] + S-glutathionyl-2-4-dinitrobenzene [cytosol]. (reversible), encoded by SLCO1A2.
- bilirubin [extracellular] + HCO3- [cytosol] + S-glutathionyl-ethacrynic acid [cytosol] → bilirubin [cytosol] + HCO3- [extracellular] + S-glutathionyl-ethacrynic acid [extracellular]. HMR_6110, encoded by SLCO1A2.
- bilirubin [cytosol] + HCO3- [extracellular] + S-glutathionyl-ethacrynic acid [extracellular] → bilirubin [extracellular] + HCO3- [cytosol] + S-glutathionyl-ethacrynic acid [cytosol]. (reversible), encoded by SLCO1A2.
- bilirubin [extracellular] + HCO3- [cytosol] → bilirubin [cytosol] + HCO3- [extracellular]. HMR_8635, encoded by SLCO1B1.
- HCO3- [extracellular] + serotonin [cytosol] + S-glutathionyl-2-4-dinitrobenzene [extracellular] → HCO3- [cytosol] + serotonin [extracellular] + S-glutathionyl-2-4-dinitrobenzene [cytosol]. Resistance-Nodulation-Cell Division (Rnd) Tcdb:2.A.60.1.14, encoded by SLCO1A2.
- HCO3- [cytosol] + 2 Na+ [cytosol] → HCO3- [extracellular] + 2 Na+ [extracellular]. HMR_5448, encoded by SLC4A4 or SLC4A5.
- HCO3- [extracellular] + serotonin [cytosol] + S-glutathionyl-ethacrynic acid [extracellular] → HCO3- [cytosol] + serotonin [extracellular] + S-glutathionyl-ethacrynic acid [cytosol]. Resistance-Nodulation-Cell Division (Rnd) Tcdb:2.A.60.1.14, encoded by SLCO1A2.
- GSH [cytosol] + HCO3- [cytosol] + taurolithocholate [extracellular] → GSH [extracellular] + HCO3- [extracellular] + taurolithocholate [cytosol]. HMR_6061, encoded by SLCO1A2.
- GSH [extracellular] + HCO3- [extracellular] + ursodeoxycholate [cytosol] → GSH [cytosol] + HCO3- [cytosol] + ursodeoxycholate [extracellular]. (reversible), encoded by SLCO1A2.
- glycolithocholate [extracellular] + GSH [cytosol] + HCO3- [cytosol] → glycolithocholate [cytosol] + GSH [extracellular] + HCO3- [extracellular]. HMR_6062, encoded by SLCO1A2.
- glycolithocholate [cytosol] + HCO3- [extracellular] + S-glutathionyl-2-4-dinitrobenzene [extracellular] → glycolithocholate [extracellular] + HCO3- [cytosol] + S-glutathionyl-2-4-dinitrobenzene [cytosol]. (reversible), encoded by SLCO1A2.
- glycolithocholate [extracellular] + HCO3- [cytosol] + S-glutathionyl-2-4-dinitrobenzene [cytosol] → glycolithocholate [cytosol] + HCO3- [extracellular] + S-glutathionyl-2-4-dinitrobenzene [extracellular]. HMR_6075, encoded by SLCO1A2.
- glycolithocholate [cytosol] + HCO3- [extracellular] + S-glutathionyl-ethacrynic acid [extracellular] → glycolithocholate [extracellular] + HCO3- [cytosol] + S-glutathionyl-ethacrynic acid [cytosol]. (reversible), encoded by SLCO1A2.
- glycolithocholate [extracellular] + HCO3- [cytosol] + S-glutathionyl-ethacrynic acid [cytosol] → glycolithocholate [cytosol] + HCO3- [extracellular] + S-glutathionyl-ethacrynic acid [extracellular]. HMR_6076, encoded by SLCO1A2.
- HCO3- [extracellular] + Na+ [extracellular] → HCO3- [cytosol] + Na+ [cytosol]. Bicarbonate Transport (Na/Hco3 Symport), encoded by SLC4A7.
- GSH [cytosol] + HCO3- [cytosol] + ursodeoxycholate [extracellular] → GSH [extracellular] + HCO3- [extracellular] + ursodeoxycholate [cytosol]. HMR_6063, encoded by SLCO1A2.
- GSH [extracellular] + HCO3- [extracellular] + tauroursodeoxycholate [cytosol] → GSH [cytosol] + HCO3- [cytosol] + tauroursodeoxycholate [extracellular]. (reversible), encoded by SLCO1A2.
- GSH [cytosol] + HCO3- [cytosol] + tauroursodeoxycholate [extracellular] → GSH [extracellular] + HCO3- [extracellular] + tauroursodeoxycholate [cytosol]. HMR_6064, encoded by SLCO1A2.
- glycoursodeoxycholate [cytosol] + GSH [extracellular] + HCO3- [extracellular] → glycoursodeoxycholate [extracellular] + GSH [cytosol] + HCO3- [cytosol]. (reversible), encoded by SLCO1A2.
- glycoursodeoxycholate [extracellular] + 2 Na+ [extracellular] → glycoursodeoxycholate [cytosol] + 2 Na+ [cytosol]. HMR_5438, encoded by SLC10A1.
- glycoursodeoxycholate [cytosol] + HCO3- [extracellular] + S-glutathionyl-2-4-dinitrobenzene [extracellular] → glycoursodeoxycholate [extracellular] + HCO3- [cytosol] + S-glutathionyl-2-4-dinitrobenzene [cytosol]. (reversible), encoded by SLCO1A2.
- glycoursodeoxycholate [extracellular] + GSH [cytosol] + HCO3- [cytosol] → glycoursodeoxycholate [cytosol] + GSH [extracellular] + HCO3- [extracellular]. HMR_6065, encoded by SLCO1A2.
- glycoursodeoxycholate [cytosol] + HCO3- [extracellular] + S-glutathionyl-ethacrynic acid [extracellular] → glycoursodeoxycholate [extracellular] + HCO3- [cytosol] + S-glutathionyl-ethacrynic acid [cytosol]. (reversible), encoded by SLCO1A2.
- glycoursodeoxycholate [extracellular] + HCO3- [cytosol] + S-glutathionyl-2-4-dinitrobenzene [cytosol] → glycoursodeoxycholate [cytosol] + HCO3- [extracellular] + S-glutathionyl-2-4-dinitrobenzene [extracellular]. HMR_6084, encoded by SLCO1A2.
- 3 HCO3- [extracellular] + Na+ [extracellular] → 3 HCO3- [cytosol] + Na+ [cytosol]. Symport of Bicarbonate and Sodium, encoded by SLC4A4 or SLC4A5.
- GSH [cytosol] + HCO3- [cytosol] + sulfoglycolithocholate [extracellular] → GSH [extracellular] + HCO3- [extracellular] + sulfoglycolithocholate [cytosol]. HMR_6066, encoded by SLCO1A2.
- GSH [extracellular] + HCO3- [extracellular] + sulfoglycolithocholate [cytosol] → GSH [cytosol] + HCO3- [cytosol] + sulfoglycolithocholate [extracellular]. (reversible), encoded by SLCO1A2.
- GSH [cytosol] + HCO3- [cytosol] + sulfotaurolithocholate [extracellular] → GSH [extracellular] + HCO3- [extracellular] + sulfotaurolithocholate [cytosol]. HMR_6067, encoded by SLCO1A2.
- GSH [extracellular] + HCO3- [extracellular] + sulfotaurolithocholate [cytosol] → GSH [cytosol] + HCO3- [cytosol] + sulfotaurolithocholate [extracellular]. (reversible), encoded by SLCO1A2.
- GSH [cytosol] + HCO3- [cytosol] + thyroxine [extracellular] → GSH [extracellular] + HCO3- [extracellular] + thyroxine [cytosol]. HMR_6097, encoded by SLCO1A2.
- GSH [extracellular] + HCO3- [extracellular] + thyroxine [cytosol] → GSH [cytosol] + HCO3- [cytosol] + thyroxine [extracellular]. (reversible), encoded by SLCO1A2.
- GSH [cytosol] + HCO3- [cytosol] + triiodothyronine [extracellular] → GSH [extracellular] + HCO3- [extracellular] + triiodothyronine [cytosol]. HMR_6099, encoded by SLCO1A2.
- GSH [extracellular] + HCO3- [extracellular] + triiodothyronine [cytosol] → GSH [cytosol] + HCO3- [cytosol] + triiodothyronine [extracellular]. (reversible), encoded by SLCO1A2.
- GSH [cytosol] + HCO3- [cytosol] + reverse triiodthyronine [extracellular] → GSH [extracellular] + HCO3- [extracellular] + reverse triiodthyronine [cytosol]. HMR_6100, encoded by SLCO1A2.
- GSH [extracellular] + HCO3- [extracellular] + reverse triiodthyronine [cytosol] → GSH [cytosol] + HCO3- [cytosol] + reverse triiodthyronine [extracellular]. (reversible), encoded by SLCO1A2.
- GSH [cytosol] + HCO3- [cytosol] + prostaglandin E2 [extracellular] → GSH [extracellular] + HCO3- [extracellular] + prostaglandin E2 [cytosol]. HMR_6102, encoded by SLCO1A2.
- GSH [extracellular] + HCO3- [extracellular] + prostaglandin E2 [cytosol] → GSH [cytosol] + HCO3- [cytosol] + prostaglandin E2 [extracellular]. (reversible), encoded by SLCO1A2.
- GSH [cytosol] + HCO3- [cytosol] + leukotriene C4 [extracellular] → GSH [extracellular] + HCO3- [extracellular] + leukotriene C4 [cytosol]. HMR_6103, encoded by SLCO1B1.
- GSH [extracellular] + HCO3- [extracellular] + leukotriene C4 [cytosol] → GSH [cytosol] + HCO3- [cytosol] + leukotriene C4 [extracellular]. (reversible), encoded by SLCO1B1.
- GSH [cytosol] + HCO3- [cytosol] + thromboxane B2 [extracellular] → GSH [extracellular] + HCO3- [extracellular] + thromboxane B2 [cytosol]. HMR_6105, encoded by SLCO1B1.
- GSH [extracellular] + HCO3- [extracellular] + thromboxane B2 [cytosol] → GSH [cytosol] + HCO3- [cytosol] + thromboxane B2 [extracellular]. (reversible), encoded by SLCO1B1.
- GSH [cytosol] + HCO3- [cytosol] + leukotriene E4 [extracellular] → GSH [extracellular] + HCO3- [extracellular] + leukotriene E4 [cytosol]. HMR_6106, encoded by SLCO1B1.
- GSH [extracellular] + HCO3- [extracellular] + leukotriene E4 [cytosol] → GSH [cytosol] + HCO3- [cytosol] + leukotriene E4 [extracellular]. (reversible), encoded by SLCO1B1.
- bilirubin-monoglucuronoside [extracellular] + GSH [cytosol] + HCO3- [cytosol] → bilirubin-monoglucuronoside [cytosol] + GSH [extracellular] + HCO3- [extracellular]. HMR_6107, encoded by SLCO1B1.
- ATP [cytosol] + bilirubin-monoglucuronoside [cytosol] + H2O [cytosol] → ADP [cytosol] + bilirubin-monoglucuronoside [extracellular] + Pi [cytosol]. HMR_8633, encoded by ABCC1.
- bilirubin-monoglucuronoside [extracellular] + glutathionyl-leukotriene C4 [cytosol] + HCO3- [cytosol] → bilirubin-monoglucuronoside [cytosol] + glutathionyl-leukotriene C4 [extracellular] + HCO3- [extracellular]. HMR_6160, encoded by SLCO1B1.
- ATP [cytosol] + bilirubin-monoglucuronoside [cytosol] + H2O [cytosol] → ADP [cytosol] + bilirubin-monoglucuronoside [extracellular] + H+ [cytosol] + Pi [cytosol]. Bilirubin Monoglucuronide Transport Mdr, encoded by ABCC1.
- bilirubin-monoglucuronoside [extracellular] + HCO3- [cytosol] + S-glutathionyl-2-4-dinitrobenzene [cytosol] → bilirubin-monoglucuronoside [cytosol] + HCO3- [extracellular] + S-glutathionyl-2-4-dinitrobenzene [extracellular]. HMR_6161, encoded by SLCO1B1.
- bilirubin-monoglucuronoside [cytosol] + GSH [extracellular] + HCO3- [extracellular] → bilirubin-monoglucuronoside [extracellular] + GSH [cytosol] + HCO3- [cytosol]. (reversible), encoded by SLCO1B1.
- bilirubin-monoglucuronoside [extracellular] + HCO3- [cytosol] + S-glutathionyl-ethacrynic acid [cytosol] → bilirubin-monoglucuronoside [cytosol] + HCO3- [extracellular] + S-glutathionyl-ethacrynic acid [extracellular]. HMR_6162, encoded by SLCO1B1.
- bilirubin-monoglucuronoside [cytosol] + glutathionyl-leukotriene C4 [extracellular] + HCO3- [extracellular] → bilirubin-monoglucuronoside [extracellular] + glutathionyl-leukotriene C4 [cytosol] + HCO3- [cytosol]. (reversible), encoded by SLCO1B1.
- bilirubin-monoglucuronoside [extracellular] + HCO3- [cytosol] → bilirubin-monoglucuronoside [cytosol] + HCO3- [extracellular]. HMR_8632, encoded by SLCO1B3 or SLCO1B1.